Transport reactions in Homo sapiens (part 11 of 21)
Subsystem of blankName (saracardoso/Metabolic_Models), a genome-scale metabolic model of Homo sapiens. It holds 4034 reactions and 586 genes.

reaction | equation | compartment | EC | gene rule | PMID
MAR08889 | betaine [extracellular] + 2 Na+ [extracellular] → betaine [cytosol] + 2 Na+ [cytosol] | several | - | SLC6A12 | - Closed in the default model.
MAR08892 | ATP [cytosol] + H2O [cytosol] + K+ [extracellular] → ADP [cytosol] + H+ [cytosol] + K+ [cytosol] + Pi [cytosol] | several | 3.6.3.10 | (ATP4A and ATP4B) or (ATP12A and ATP4B) | - Closed in the default model.
MAR08893 | glycerate [cytosol] → glycerate [extracellular] | several | - | - | -
MAR08896 | GP1calpha [cytosol] → GP1calpha [extracellular] | several | - | - | - Closed in the default model.
MAR08898 | GP1c [cytosol] → GP1c [extracellular] | several | - | - | - Closed in the default model.
MAR08899 | GQ1balpha [cytosol] → GQ1balpha [extracellular] | several | - | - | - Closed in the default model.
MAR08901 | GQ1b [cytosol] → GQ1b [extracellular] | several | - | - | - Closed in the default model.
MAR08903 | GT1a [cytosol] → GT1a [extracellular] | several | - | - | - Closed in the default model.
MAR08905 | 4-hydroxy-17beta-estradiol [cytosol] → 4-hydroxy-17beta-estradiol [extracellular] | several | - | - | - Closed in the default model.
MAR08907 | 4-hydroxyphenylacetate [cytosol] ⇌ 4-hydroxyphenylacetate [extracellular] | several | - | - | -
MAR08913 | lactose [Golgi apparatus] → lactose [cytosol] | several | - | - | - Closed in the default model.
MAR08763 | lactose [cytosol] → lactose [lysosome] | several | - | - | - Closed in the default model.
MAR08925 | Na+ [extracellular] + NH3 [cytosol] → Na+ [cytosol] + NH3 [extracellular] | several | - | SLC9A3 or SLC9A1 or SLC9A2 | - Closed in the default model.
MAR08927 | (1R,2S)-naphthalene 1,2-oxide [cytosol] → (1R,2S)-naphthalene 1,2-oxide [extracellular] | several | - | - | - Closed in the default model.
MAR08931 | progesterone [cytosol] ⇌ progesterone [extracellular] | several | - | - | -
MAR09173 | XTP [cytosol] → XTP [extracellular] | several | - | - | - Closed in the default model.
MAR09175 | itaconate [cytosol] → itaconate [extracellular] | several | - | - | - Closed in the default model.
MAR09176 | estriol [cytosol] ⇌ estriol [extracellular] | several | - | - | -
MAR09182 | D-arginine [cytosol] ⇌ D-arginine [extracellular] | several | - | - | -
MAR09183 | ADP-glucose [cytosol] → ADP-glucose [extracellular] | several | - | - | - Closed in the default model.
MAR09184 | ADP-mannose [cytosol] → ADP-mannose [extracellular] | several | - | - | - Closed in the default model.
MAR09185 | D-ribulose [cytosol] → D-ribulose [extracellular] | several | - | - | - Closed in the default model.
MAR09187 | glucose-1,6-bisphosphate [cytosol] ⇌ glucose-1,6-bisphosphate [extracellular] | several | - | - | -
MAR09188 | hyodeoxycholate [cytosol] → hyodeoxycholate [extracellular] | several | - | - | - Closed in the default model.
MAR09189 | glycodeoxycholate [cytosol] → glycodeoxycholate [extracellular] | several | - | - | - Closed in the default model.
MAR09192 | adrenaline [cytosol] → adrenaline [extracellular] | several | - | SLC22A2 or SLC29A4 or SLC22A1 | - Closed in the default model.
MAR09193 | agmatine [cytosol] → agmatine [extracellular] | several | - | SLC22A2 | - Closed in the default model.
MAR09608 | lipoic acid [extracellular] + 2 Na+ [extracellular] → lipoic acid [cytosol] + 2 Na+ [cytosol] | several | - | SLC5A6 | - Closed in the default model.
MAR09610 | Na+ [extracellular] + succinate [extracellular] → Na+ [cytosol] + succinate [cytosol] | several | - | SLC13A2 | -
MAR09636 | L-iduronic acid [cytosol] → L-iduronic acid [extracellular] | several | - | - | -
MAR09638 | 4-aminobutanal [cytosol] → 4-aminobutanal [extracellular] | several | - | - | - Closed in the default model.
MAR09639 | alloxan [cytosol] → alloxan [extracellular] | several | - | - | - Closed in the default model.
MAR09641 | sphingosine [cytosol] ⇌ sphingosine [extracellular] | several | - | - | -
MAR09642 | ADP-ribose-2-phosphate [cytosol] → ADP-ribose-2-phosphate [extracellular] | several | - | - | - Closed in the default model.
MAR09643 | G00040 [cytosol] → G00040 [extracellular] | several | - | - | - Closed in the default model.
MAR09644 | G00079 [cytosol] → G00079 [extracellular] | several | - | - | - Closed in the default model.
MAR09645 | G00082 [cytosol] ⇌ G00082 [extracellular] | several | - | - | -
MAR09647 | V3(NeuAc)2-Gb5Cer [cytosol] → V3(NeuAc)2-Gb5Cer [extracellular] | several | - | - | - Closed in the default model.
MAR09651 | G00086 [cytosol] → G00086 [extracellular] | several | - | - | - Closed in the default model.
MAR09652 | homovanillate [cytosol] → homovanillate [extracellular] | several | - | - | - Closed in the default model.
MAR09656 | 4-hydroxyretinoic acid [cytosol] → 4-hydroxyretinoic acid [extracellular] | several | - | - | - Closed in the default model.
MAR09657 | 3-deoxy-D-glycero-D-galacto-2-nonulosonic acid [cytosol] ⇌ 3-deoxy-D-glycero-D-galacto-2-nonulosonic acid [extracellular] | several | - | - | -
MAR09659 | eumelanin [cytosol] → eumelanin [extracellular] | several | - | - | - Closed in the default model.
MAR09720 | dolichol [cytosol] → dolichol [extracellular] | several | - | - | - Closed in the default model.
MAR09728 | glycogen [cytosol] ⇌ glycogen [extracellular] | several | - | - | -
MAR04312 | D-glucitol [cytosol] ⇌ D-glucitol [extracellular] | several | - | ARCN1 or COPE or COPA or COPB1 or COPG2 or COPG1 or COPB2 | -
MAR08430 | creatine-phosphate [mitochondria] → creatine-phosphate [cytosol] | several | - | - | - Closed in the default model.
Transport of Creatine Phosphate, Extracellular (Assumed Diffusion) | creatine-phosphate [cytosol] ⇌ creatine-phosphate [extracellular] | several | - | - | -
MAR08070 | (S)-3-sulfolactate [mitochondria] → (S)-3-sulfolactate [cytosol] | several | - | - | -
MAR08071 | (S)-3-sulfolactate [cytosol] → (S)-3-sulfolactate [extracellular] | several | - | - | - Closed in the default model.
MAR09015 | SAM [cytosol] → SAM [mitochondria] | several | - | SLC25A26 | 14674884 Closed in the default model.
MAR09019 | CDP [cytosol] → CDP [mitochondria] | several | - | - | -
MAR00166 | pentanoyl-CoA [cytosol] ⇌ pentanoyl-CoA [mitochondria] | several | - | - | -
MAR00172 | heptanoyl-CoA [cytosol] → heptanoyl-CoA [mitochondria] | several | - | - | - Closed in the default model.
MAR00175 | octanoyl-CoA [cytosol] → octanoyl-CoA [mitochondria] | several | - | - | - Closed in the default model.
MAR00178 | nonanoyl-CoA [cytosol] → nonanoyl-CoA [mitochondria] | several | - | - | - Closed in the default model.
MAR00182 | decanoyl-CoA [cytosol] ⇌ decanoyl-CoA [mitochondria] | several | - | - | -
MAR00185 | undecanoyl-CoA [cytosol] → undecanoyl-CoA [mitochondria] | several | - | - | - Closed in the default model.
MAR00578 | acyl-CoA pool [cytosol] → acyl-CoA pool [mitochondria] | several | - | - | 1550861
MAR00587 | CL pool [cytosol] → CL pool [mitochondria] | several | - | - | - Closed in the default model.
MAR00962 | 5(S)-HPETE [cytosol] ⇌ 5(S)-HPETE [mitochondria] | several | - | - | -
MAR01145 | 5-oxo-6-trans-LTB4 [cytosol] ⇌ 5-oxo-6-trans-LTB4 [mitochondria] | several | - | - | -
MAR01173 | 3-oxo-10(R)-hydroxy-octadeca-(6E,8E,12Z)-trienoate [cytosol] ⇌ 3-oxo-10(R)-hydroxy-octadeca-(6E,8E,12Z)-trienoate [mitochondria] | several | - | - | -
MAR01187 | 5-oxo-(6E)-12-epi-LTB4 [cytosol] ⇌ 5-oxo-(6E)-12-epi-LTB4 [mitochondria] | several | - | - | -
MAR01215 | 3-oxo-10(S)-hydroxy-octadeca-(6E,8E,12Z)-trienoate [cytosol] ⇌ 3-oxo-10(S)-hydroxy-octadeca-(6E,8E,12Z)-trienoate [mitochondria] | several | - | - | -
MAR01243 | 20-COOH-10,11-dihydro-LTB4 [cytosol] ⇌ 20-COOH-10,11-dihydro-LTB4 [mitochondria] | several | - | - | -
MAR01267 | 10,11-dihydro-LTB4-CoA [cytosol] → 10,11-dihydro-LTB4-CoA [mitochondria] | several | - | - | - Closed in the default model.
MAR01284 | 10,11-dihydro-12-epi-LTB4 [cytosol] ⇌ 10,11-dihydro-12-epi-LTB4 [mitochondria] | several | - | - | -
MAR01572 | HMG-CoA [cytosol] ⇌ HMG-CoA [mitochondria] | several | - | - | -
MAR01602 | 5beta-cholestan-3alpha,7alpha,12alpha-triol [cytosol] → 5beta-cholestan-3alpha,7alpha,12alpha-triol [mitochondria] | several | - | - | 12543708 Closed in the default model.
MAR01925 | cholesterol-STAR [cytosol] → cholesterol-STAR [mitochondria] | several | - | - | - Closed in the default model.
MAR01930 | isocaproic-aldehyde [mitochondria] → isocaproic-aldehyde [cytosol] | several | - | - | -
MAR08100 | isocaproic-aldehyde [cytosol] ⇌ isocaproic-aldehyde [extracellular] | several | - | - | -
MAR01936 | pregnenolone [cytosol] ⇌ pregnenolone [mitochondria] | several | - | - | -
MAR01994 | 11-deoxycortisol [cytosol] → 11-deoxycortisol [mitochondria] | several | - | - | 15583024 Closed in the default model.
MAR01997 | cortisol [cytosol] ⇌ cortisol [mitochondria] | several | - | - | -
MAR02008 | 11-deoxycorticosterone [cytosol] → 11-deoxycorticosterone [mitochondria] | several | - | - | 15583024
MAR02012 | aldosterone [mitochondria] → aldosterone [cytosol] | several | - | - | -
MAR02013 | aldosterone [cytosol] ⇌ aldosterone [extracellular] | several | - | - | -
MAR02065 | estrone-2,3-quinone [cytosol] → estrone-2,3-quinone [mitochondria] | several | - | - | - Closed in the default model.
MAR02080 | estrone-3,4-quinone [cytosol] → estrone-3,4-quinone [mitochondria] | several | - | - | - Closed in the default model.
MAR02094 | 17beta-estradiol-3,4-quinone [cytosol] + H+ [inner mitochondria] → 17beta-estradiol-3,4-quinone [mitochondria] + H+ [mitochondria] | several | - | - | - Closed in the default model.
MAR02105 | 17beta-estradiol-2,3-quinone [cytosol] → 17beta-estradiol-2,3-quinone [mitochondria] | several | - | - | - Closed in the default model.
MAR03762 | 2-methyl-3-oxopropanoate [cytosol] → 2-methyl-3-oxopropanoate [mitochondria] | several | - | - | - Closed in the default model.
MAR03789 | methylmalonate [cytosol] ⇌ methylmalonate [mitochondria] | several | - | - | -
MAR03818 | L-glutamate 5-semialdehyde [cytosol] → L-glutamate 5-semialdehyde [mitochondria] | several | - | - | - Closed in the default model.
MAR03946 | H2O2 [cytosol] → H2O2 [mitochondria] | several | - | - | - Closed in the default model.
MAR03954 | aminoacetone [mitochondria] → aminoacetone [cytosol] | several | - | - | -
Assumed Passive Diffusion into Extracellular Space | aminoacetone [extracellular] ⇌ aminoacetone [cytosol] | several | - | - | -
MAR04205 | thiamin-PP [cytosol] + H+ [inner mitochondria] → H+ [mitochondria] + thiamin-PP [mitochondria] | several | - | - | - Closed in the default model.
MAR04266 | nicotinamide D-ribonucleotide [cytosol] → nicotinamide D-ribonucleotide [mitochondria] | several | - | - | - Closed in the default model.
MAR04684 | phenylacetaldehyde [cytosol] + H+ [inner mitochondria] → H+ [mitochondria] + phenylacetaldehyde [mitochondria] | several | - | - | - Closed in the default model.
MAR04720 | pantetheine [cytosol] → pantetheine [mitochondria] | several | - | - | - Closed in the default model.
MAR04729 | N-pantothenoylcysteine [cytosol] ⇌ N-pantothenoylcysteine [mitochondria] | several | - | - | -
MAR04738 | 2-aminoadipate 6-semialdehyde [cytosol] + L-2-aminoadipate [mitochondria] → 2-aminoadipate 6-semialdehyde [mitochondria] + L-2-aminoadipate [cytosol] | several | - | - | - Closed in the default model.
MAR04754 | protoporphyrinogen IX [cytosol] → protoporphyrinogen IX [mitochondria] | several | - | ABCB6 | - Closed in the default model.
MAR04756 | protoporphyrin [cytosol] → protoporphyrin [mitochondria] | several | - | ABCB6 | - Closed in the default model.
MAR04760 | heme [cytosol] ⇌ heme [mitochondria] | several | - | ABCB6 | 17785948
MAR04843 | GDP [cytosol] + GTP [mitochondria] → GDP [mitochondria] + GTP [cytosol] | several | - | ALDH3A1 or ALDH3B2 or ALDH1A3 | 11078702 Closed in the default model.
MAR04850 | dUMP [mitochondria] → dUMP [cytosol] | several | - | - | 12657464, 14519855, 16194150 Closed in the default model.
MAR07859 | dUMP [cytosol] ⇌ dUMP [nucleus] | several | - | - | -
MAR04870 | malonate [cytosol] + Pi [mitochondria] → malonate [mitochondria] + Pi [cytosol] | several | - | SLC25A10 | 14598172, 10585886, 4424886, 4441366, 5099217, 8329439 Closed in the default model.
MAR04871 | malonate [cytosol] + sulfate [mitochondria] → malonate [mitochondria] + sulfate [cytosol] | several | - | SLC25A10 | 14598172, 10585886, 4424886, 4441366, 5099217, 8329439 Closed in the default model.
MAR04872 | malonate [cytosol] + sulfite [mitochondria] → malonate [mitochondria] + sulfite [cytosol] | several | - | SLC25A10 | 14598172, 10585886, 4424886, 4441366, 5099217, 8329439 Closed in the default model.
MAR04874 | NH3 [cytosol] ⇌ NH3 [mitochondria] | several | - | - | 3888072
MAR04888 | H2O [cytosol] ⇌ H2O [mitochondria] | several | - | AQP8 | 3888072, 4684694
MAR04898 | O2 [cytosol] ⇌ O2 [mitochondria] | several | - | - | -
MAR04905 | ATP [cytosol] + Pi [mitochondria] → ATP [mitochondria] + Pi [cytosol] | several | - | - | 8132483 Closed in the default model.
MAR04914 | CoA [cytosol] ⇌ CoA [mitochondria] | several | - | SLC25A16 or SLC25A42 | 14598172, 19429682
MAR04922 | CO2 [cytosol] → CO2 [mitochondria] | several | - | - | 3888072, 911815 Closed in the default model.
MAR04951 | urea [cytosol] → urea [mitochondria] | several | - | AQP9 | 10505683, 10747366, 11546670, 12571750, 12856182, 8514890, 9124577 Closed in the default model.
MAR04979 | thymine [cytosol] → thymine [mitochondria] | several | - | - | 12838422, 168203, 3728675, 8438778, 12006583, 14747464, 16595656, 17187757, 17279066, 6778226, 7479738, 7419607, 1260500
MAR04998 | dGMP [mitochondria] → dGMP [cytosol] | several | - | - | - Closed in the default model.
MAR05014 | dihydrothymine [mitochondria] → dihydrothymine [cytosol] | several | - | - | 1260500
Transport of 5, 6-Dihydrothymine, Sodium Symport | dihydrothymine [cytosol] + Na+ [cytosol] ⇌ Na+ [extracellular] + dihydrothymine [extracellular] | several | 3.1.1.4 | - | -
Transport of 5, 6-Dihydrothymine, Diffusion | dihydrothymine [cytosol] → dihydrothymine [extracellular] | several | 3.1.1.4 | - | - Closed in the default model.
MAR05022 | NH4+ [cytosol] → NH4+ [mitochondria] | several | - | RHAG or RHBG or RHCG | - Closed in the default model.
MAR05036 | guanosine [mitochondria] → guanosine [cytosol] | several | - | SLC29A1 | 12838422, 12006583, 14747464, 16595656, 17187757, 17279066, 7479738
MAR05037 | guanosine [cytosol] ⇌ guanosine [extracellular] | several | - | SLC29A1 or SLC29A2 | 12838422, 12006583, 14747464, 16595656, 17187757, 17279066, 7479738
MAR05129 | guanosine [extracellular] + Na+ [extracellular] → guanosine [cytosol] + Na+ [cytosol] | several | - | SLC28A2 or SLC28A3 | 12856181, 10772724 Closed in the default model.
MAR07729 | guanosine [cytosol] → guanosine [lysosome] | several | - | SLC29A3 | - Closed in the default model.
MAR06360 | guanosine [extracellular] + 2 Na+ [extracellular] → guanosine [cytosol] + 2 Na+ [cytosol] | several | - | SLC28A3 | 12856181 Closed in the default model.
Guanosine Transport in via Proton Symport Reversible | guanosine [extracellular] + H+ [extracellular] → guanosine [cytosol] + H+ [cytosol] | several | - | SLC28A3 | - Closed in the default model.
MAR05043 | Pi [cytosol] + H+ [inner mitochondria] → H+ [mitochondria] + Pi [mitochondria] | several | - | SLC25A3 | 14598172, 18406340, 2670944, 8132483
MAR05222 | mitoApo-[ACP] [cytosol] → mitoApo-[ACP] [mitochondria] | several | - | - | - Closed in the default model.
MAR05225 | STAR [mitochondria] → STAR [cytosol] | several | - | - | - Closed in the default model.
MAR05224 | STAR [cytosol] → STAR [lysosome] | several | - | - | - Closed in the default model.
MAR05304 | dTMP [cytosol] → dTMP [mitochondria] | several | - | - | 17124168 Closed in the default model.
MAR05361 | propanoyl-CoA [cytosol] → propanoyl-CoA [mitochondria] | several | - | - | - Closed in the default model.
MAR06328 | ADP [cytosol] + ATP [mitochondria] ⇌ ADP [mitochondria] + ATP [cytosol] | several | - | SLC25A5 or SLC25A4 or SLC25A6 | 1459, 18406340, 8132483, 14598172
MAR06338 | ATP [mitochondria] + dATP [cytosol] → ATP [cytosol] + dATP [mitochondria] | several | - | SLC25A19 | 14598172 Closed in the default model.
MAR06339 | ATP [mitochondria] + dGTP [cytosol] → ATP [cytosol] + dGTP [mitochondria] | several | - | SLC25A19 | 14598172 Closed in the default model.
MAR06340 | ATP [mitochondria] + dUTP [cytosol] → ATP [cytosol] + dUTP [mitochondria] | several | - | SLC25A19 | 14598172 Closed in the default model.
MAR06341 | ADP [mitochondria] + dATP [cytosol] → ADP [cytosol] + dATP [mitochondria] | several | - | SLC25A19 | 14598172 Closed in the default model.
MAR06342 | ADP [mitochondria] + dGTP [cytosol] → ADP [cytosol] + dGTP [mitochondria] | several | - | SLC25A19 | 14598172 Closed in the default model.
MAR06343 | ADP [mitochondria] + dUTP [cytosol] → ADP [cytosol] + dUTP [mitochondria] | several | - | SLC25A19 | 14598172 Closed in the default model.
MAR06438 | 3-carboxy-alpha-chromanol [cytosol] ⇌ 3-carboxy-alpha-chromanol [mitochondria] | several | - | - | -
MAR06454 | gamma-carboxyethyl-hydroxychroman [mitochondria] → gamma-carboxyethyl-hydroxychroman [cytosol] | several | - | - | -
MAR06469 | 13-carboxy-gamma-tocopherol [cytosol] → 13-carboxy-gamma-tocopherol [mitochondria] | several | - | - | -
MAR06513 | FAD [mitochondria] + FADH2 [cytosol] ⇌ FAD [cytosol] + FADH2 [mitochondria] | several | - | - | -
MAR06517 | hydrogen-cyanide [cytosol] → hydrogen-cyanide [mitochondria] | several | - | - | - Closed in the default model.
MAR06890 | 4-hydroxybenzoate [cytosol] ⇌ 4-hydroxybenzoate [mitochondria] | several | - | - | -
MAR06902 | all-trans-decaprenyl-diphosphate [cytosol] ⇌ all-trans-decaprenyl-diphosphate [mitochondria] | several | - | - | -
MAR07638 | H+ [cytosol] → H+ [mitochondria] | several | - | SLC25A14 or UCP1 or SLC25A27 or UCP3 or UCP2 | - Closed in the default model.
MAR07708 | glyoxalate [cytosol] ⇌ glyoxalate [mitochondria] | several | - | - | -
MAR07757 | succinyl-CoA [cytosol] + H+ [inner mitochondria] → H+ [mitochondria] + succinyl-CoA [mitochondria] | several | - | DBI | -
MAR07769 | SAH [cytosol] + SAM [mitochondria] ⇌ SAH [mitochondria] + SAM [cytosol] | several | - | SLC25A26 | 14674884
MAR07833 | ATP [mitochondria] + dTTP [cytosol] → ATP [cytosol] + dTTP [mitochondria] | several | - | SLC25A19 | - Closed in the default model.
MAR07834 | ADP [mitochondria] + dTTP [cytosol] → ADP [cytosol] + dTTP [mitochondria] | several | - | SLC25A19 | - Closed in the default model.
MAR07845 | ADP [mitochondria] + dCTP [cytosol] → ADP [cytosol] + dCTP [mitochondria] | several | - | SLC25A19 | - Closed in the default model.
MAR07846 | ATP [mitochondria] + dCTP [cytosol] → ATP [cytosol] + dCTP [mitochondria] | several | - | SLC25A19 | - Closed in the default model.
MAR07914 | 10-formyl-THF-glu(5) [mitochondria] → 10-formyl-THF-glu(5) [cytosol] | several | - | - | - Closed in the default model.
MAR07915 | 10-formyl-THF-glu(5) [cytosol] → 10-formyl-THF-glu(5) [lysosome] | several | - | - | - Closed in the default model.
MAR07917 | 10-formyl-THF-glu(6) [mitochondria] → 10-formyl-THF-glu(6) [cytosol] | several | - | - | - Closed in the default model.
MAR07918 | 10-formyl-THF-glu(6) [cytosol] → 10-formyl-THF-glu(6) [lysosome] | several | - | - | - Closed in the default model.
MAR07923 | 10-formyl-THF-glu(7) [mitochondria] → 10-formyl-THF-glu(7) [cytosol] | several | - | - | -
MAR07924 | 10-formyl-THF-glu(7) [cytosol] → 10-formyl-THF-glu(7) [lysosome] | several | - | - | -
MAR07995 | vitamin D2 [cytosol] ⇌ vitamin D2 [mitochondria] | several | - | - | -
MAR07998 | 25-hydroxyvitamin D2 [cytosol] ⇌ 25-hydroxyvitamin D2 [mitochondria] | several | - | - | -
MAR08000 | (24R)-24,25-dihydroxycalciol [mitochondria] → (24R)-24,25-dihydroxycalciol [cytosol] | several | - | - | - Closed in the default model.
MAR08007 | (24R)-24,25-dihydroxycalciol [cytosol] → (24R)-24,25-dihydroxycalciol [extracellular] | several | - | - | - Closed in the default model.
MAR08001 | 24R,25-dihyoxyvitamin D2 [mitochondria] → 24R,25-dihyoxyvitamin D2 [cytosol] | several | - | - | -
MAR08002 | 24R,25-dihyoxyvitamin D2 [cytosol] → 24R,25-dihyoxyvitamin D2 [extracellular] | several | - | - | -
MAR08009 | calcidiol [cytosol] ⇌ calcidiol [mitochondria] | several | - | - | -
MAR08089 | L-3-amino-isobutanoate [mitochondria] → L-3-amino-isobutanoate [cytosol] | several | - | ABAT | -
MAR08090 | L-3-amino-isobutanoate [cytosol] → L-3-amino-isobutanoate [extracellular] | several | - | - | - Closed in the default model.
3-Amino-Isobutyrate Transport, Sodium Symport | L-3-amino-isobutanoate [extracellular] + 2 Na+ [extracellular] → L-3-amino-isobutanoate [cytosol] + 2 Na+ [cytosol] | several | - | - | 21501141, 15058382, 18195088 Closed in the default model.
3-Amino-Isobutyrate Transport, Proton Symport | H+ [extracellular] + L-3-amino-isobutanoate [extracellular] ⇌ H+ [cytosol] + L-3-amino-isobutanoate [cytosol] | several | - | - | 21501141, 15058382, 18195088
MAR08120 | pentaglutamyl-folate(THF) [mitochondria] → pentaglutamyl-folate(THF) [cytosol] | several | - | - | - Closed in the default model.
MAR08119 | pentaglutamyl-folate(THF) [cytosol] → pentaglutamyl-folate(THF) [lysosome] | several | - | - | - Closed in the default model.
MAR08122 | hexaglutamyl-folate(DHF) [mitochondria] → hexaglutamyl-folate(DHF) [cytosol] | several | - | - | - Closed in the default model.
MAR08121 | hexaglutamyl-folate(DHF) [cytosol] → hexaglutamyl-folate(DHF) [lysosome] | several | - | - | - Closed in the default model.
MAR08124 | hexaglutamyl-folate(THF) [mitochondria] → hexaglutamyl-folate(THF) [cytosol] | several | - | - | - Closed in the default model.
MAR08123 | hexaglutamyl-folate(THF) [cytosol] → hexaglutamyl-folate(THF) [lysosome] | several | - | - | - Closed in the default model.
MAR08126 | heptaglutamyl-folate(DHF) [mitochondria] → heptaglutamyl-folate(DHF) [cytosol] | several | - | - | -
MAR08125 | heptaglutamyl-folate(DHF) [cytosol] → heptaglutamyl-folate(DHF) [lysosome] | several | - | - | -
MAR08128 | heptaglutamyl-folate(THF) [mitochondria] → heptaglutamyl-folate(THF) [cytosol] | several | - | - | -
MAR08127 | heptaglutamyl-folate(THF) [cytosol] → heptaglutamyl-folate(THF) [lysosome] | several | - | - | -
MAR08356 | acetaldehyde [cytosol] → acetaldehyde [mitochondria] | several | - | - | - Closed in the default model.
MAR08411 | O2- [cytosol] ⇌ O2- [mitochondria] | several | - | - | -
MAR08505 | lactaldehyde [cytosol] → lactaldehyde [mitochondria] | several | - | - | - Closed in the default model.
MAR08510 | (R)-S-lactoylglutathione [cytosol] → (R)-S-lactoylglutathione [mitochondria] | several | - | - | - Closed in the default model.
MAR08562 | indole-3-acetaldehyde [cytosol] → indole-3-acetaldehyde [mitochondria] | several | - | - | - Closed in the default model.
MAR08614 | cob(II)alamin [cytosol] → cob(II)alamin [mitochondria] | several | - | MMAA | -
MAR08627 | N-acetyl-L-aspartate [mitochondria] → N-acetyl-L-aspartate [cytosol] | several | - | - | - Closed in the default model.
Transport of N-Acetyl-L-Aspartate | 3 Na+ [cytosol] + N-acetyl-L-aspartate [cytosol] → 3 Na+ [extracellular] + N-acetyl-L-aspartate [extracellular] | several | - | - | 15836629 Closed in the default model.
MAR08680 | corticosterone [cytosol] → corticosterone [mitochondria] | several | - | - | - Closed in the default model.
MAR08776 | hydroxypyruvate [cytosol] → hydroxypyruvate [mitochondria] | several | - | - | - Closed in the default model.
MAR08848 | thiocyanate [mitochondria] → thiocyanate [cytosol] | several | - | - | - Closed in the default model.
MAR06514 | thiocyanate [cytosol] ⇌ thiocyanate [extracellular] | several | - | - | -
MAR09174 | itaconate [cytosol] → itaconate [mitochondria] | several | - | - | - Closed in the default model.
MAR09194 | agmatine [cytosol] → agmatine [mitochondria] | several | - | - | - Closed in the default model.
MAR09675 | glycolate [mitochondria] ⇌ glycolate [cytosol] | several | - | - | -
MAR07705 | glycolate [cytosol] → glycolate [peroxisome] | several | - | - | - Closed in the default model.
Diffusion of Glycolate | glycolate [cytosol] ⇌ glycolate [extracellular] | several | - | - | -
MAR09676 | indoleacetate [mitochondria] → indoleacetate [cytosol] | several | - | - | - Closed in the default model.
Transport of Indole-3-Acetate | indoleacetate [cytosol] ⇌ indoleacetate [extracellular] | several | - | - | -
MAR09677 | L-1-pyrroline-3-hydroxy-5-carboxylate [mitochondria] → L-1-pyrroline-3-hydroxy-5-carboxylate [cytosol] | several | - | - | - Closed in the default model.
MAR01135 | 20-COOH-LTB4 [cytosol] → 20-COOH-LTB4 [peroxisome] | several | - | - | - Closed in the default model.
MAR01144 | 5-oxo-6-trans-LTB4 [cytosol] ⇌ 5-oxo-6-trans-LTB4 [peroxisome] | several | - | - | -
MAR01172 | 3-oxo-10(R)-hydroxy-octadeca-(6E,8E,12Z)-trienoate [cytosol] ⇌ 3-oxo-10(R)-hydroxy-octadeca-(6E,8E,12Z)-trienoate [peroxisome] | several | - | - | -
MAR01188 | 5-oxo-(6E)-12-epi-LTB4 [cytosol] ⇌ 5-oxo-(6E)-12-epi-LTB4 [peroxisome] | several | - | - | -
MAR01214 | 3-oxo-10(S)-hydroxy-octadeca-(6E,8E,12Z)-trienoate [cytosol] ⇌ 3-oxo-10(S)-hydroxy-octadeca-(6E,8E,12Z)-trienoate [peroxisome] | several | - | - | -
MAR01242 | 20-COOH-10,11-dihydro-LTB4 [cytosol] ⇌ 20-COOH-10,11-dihydro-LTB4 [peroxisome] | several | - | - | -
MAR01268 | 10,11-dihydro-LTB4-CoA [cytosol] → 10,11-dihydro-LTB4-CoA [peroxisome] | several | - | - | - Closed in the default model.
MAR01283 | 10,11-dihydro-12-epi-LTB4 [cytosol] ⇌ 10,11-dihydro-12-epi-LTB4 [peroxisome] | several | - | - | -
MAR01443 | (R)-mevalonate [cytosol] ⇌ (R)-mevalonate [peroxisome] | several | - | SLC16A1 | 17180682
MAR02067 | estrone-2,3-quinone [cytosol] → estrone-2,3-quinone [peroxisome] | several | - | - | - Closed in the default model.
MAR02082 | estrone-3,4-quinone [cytosol] → estrone-3,4-quinone [peroxisome] | several | - | - | - Closed in the default model.
MAR02093 | 17beta-estradiol-3,4-quinone [cytosol] → 17beta-estradiol-3,4-quinone [peroxisome] | several | - | - | - Closed in the default model.
MAR02104 | 17beta-estradiol-2,3-quinone [cytosol] → 17beta-estradiol-2,3-quinone [peroxisome] | several | - | - | - Closed in the default model.
MAR02407 | (6Z,9Z,12Z,15Z,18Z)-tetracosapentaenoyl-CoA [cytosol] ⇌ (6Z,9Z,12Z,15Z,18Z)-tetracosapentaenoyl-CoA [peroxisome] | several | - | ABCD1 | -
MAR02509 | (6Z,9Z,12Z,15Z,18Z,21Z)-tetracosahexaenoyl-CoA [cytosol] ⇌ (6Z,9Z,12Z,15Z,18Z,21Z)-tetracosahexaenoyl-CoA [peroxisome] | several | - | ABCD1 | -
MAR02547 | 5-oxo-EPE [cytosol] ⇌ 5-oxo-EPE [peroxisome] | several | - | - | -
MAR03008 | ATP [cytosol] + H2O [cytosol] + propanoyl-CoA [cytosol] → ADP [cytosol] + H+ [cytosol] + Pi [cytosol] + propanoyl-CoA [peroxisome] | several | - | IDH3G or PDZD4 or ABCD1 or SLC6A8 or PNCK or DUSP9 or SSR4 or SRPK3 or BCAP31 or PLXNB3 or L1CAM | 18619829 Closed in the default model.
MAR03017 | (13Z)-eicosenoyl-CoA [cytosol] + ATP [cytosol] + H2O [cytosol] → (13Z)-eicosenoyl-CoA [peroxisome] + ADP [cytosol] + H+ [cytosol] + Pi [cytosol] | several | - | IDH3G or PDZD4 or ABCD1 or SLC6A8 or PNCK or DUSP9 or SSR4 or SRPK3 or BCAP31 or PLXNB3 or L1CAM | 18619829
MAR03018 | tricosanoyl-CoA [cytosol] → tricosanoyl-CoA [peroxisome] | several | - | ABCD1 | - Closed in the default model.
MAR03020 | (15Z)-tetracosenoyl-CoA [cytosol] → (15Z)-tetracosenoyl-CoA [peroxisome] | several | - | ABCD1 | - Closed in the default model.
MAR03021 | 12,15,18,21-tetracosatetraenoyl-CoA [cytosol] → 12,15,18,21-tetracosatetraenoyl-CoA [peroxisome] | several | - | ABCD1 | - Closed in the default model.
MAR03022 | hexacosanoyl-CoA [cytosol] ⇌ hexacosanoyl-CoA [peroxisome] | several | - | ABCD1 | 18757502
MAR03023 | hexacosenoyl-CoA [cytosol] → hexacosenoyl-CoA [peroxisome] | several | - | ABCD1 | -
MAR03024 | (9Z,12Z,15Z,18Z,21Z)-tetracosapentaenoyl-CoA [cytosol] → (9Z,12Z,15Z,18Z,21Z)-tetracosapentaenoyl-CoA [peroxisome] | several | - | ABCD1 | - Closed in the default model.
MAR03025 | (9Z,12Z,15Z,18Z)-tetracosatetraenoyl-CoA [cytosol] → (9Z,12Z,15Z,18Z)-tetracosatetraenoyl-CoA [peroxisome] | several | - | ABCD1 | - Closed in the default model.
MAR03473 | AMP [peroxisome] + ATP [cytosol] → AMP [cytosol] + ATP [peroxisome] | several | - | SLC25A17 | 16756494, 9874197, 12445829, 14598172, 18406340, 9759482
MAR03947 | H2O2 [cytosol] → H2O2 [peroxisome] | several | - | - | - Closed in the default model.
MAR03948 | isopentenyl-pPP [cytosol] ⇌ isopentenyl-pPP [peroxisome] | several | - | - | -
MAR04469 | hydroxypyruvate [cytosol] → hydroxypyruvate [peroxisome] | several | - | - | - Closed in the default model.
MAR04890 | H2O [cytosol] → H2O [peroxisome] | several | - | - | 3888072, 4684694 Closed in the default model.
MAR04900 | O2 [cytosol] ⇌ O2 [peroxisome] | several | - | - | -
MAR04908 | ADP [cytosol] + ATP [peroxisome] ⇌ ADP [peroxisome] + ATP [cytosol] | several | - | NME1-NME2 or NME3 or NME4 or NME5 or NME7 or AK9 or NME6 or NME1 or NME2 | 1459, 18406340, 8132483, 14598172
MAR04915 | CoA [cytosol] ⇌ CoA [peroxisome] | several | - | - | 14598172
MAR04924 | CO2 [cytosol] ⇌ CO2 [peroxisome] | several | - | - | 3888072, 911815
MAR04945 | formyl-CoA [cytosol] ⇌ formyl-CoA [peroxisome] | several | - | - | 11300510, 16171773, 18288723, 3768436, 911815
MAR05344 | H+ [cytosol] + Pi [cytosol] → H+ [peroxisome] + Pi [peroxisome] | several | - | - | 8691743 Closed in the default model.
MAR05346 | PPi [cytosol] ⇌ PPi [peroxisome] | several | - | - | 3031070, 6253473
MAR05362 | propanoyl-CoA [cytosol] → propanoyl-CoA [peroxisome] | several | - | - | - Closed in the default model.
MAR05453 | Na+ [cytosol] ⇌ Na+ [peroxisome] | several | - | - | -
MAR07590 | acylglycerone-phosphate [cytosol] → acylglycerone-phosphate [peroxisome] | several | - | - | - Closed in the default model.
MAR07596 | alkyl-glycerone-3-phosphate [cytosol] → alkyl-glycerone-3-phosphate [peroxisome] | several | - | - | - Closed in the default model.
MAR07707 | glyoxalate [cytosol] → glyoxalate [peroxisome] | several | - | - | - Closed in the default model.
MAR07771 | NAD+ [peroxisome] → NAD+ [cytosol] | several | - | - | - Closed in the default model.
MAR07775 | NADH [cytosol] → NADH [peroxisome] | several | - | - | - Closed in the default model.
MAR07777 | NADP+ [peroxisome] → NADP+ [cytosol] | several | - | - | -
MAR07779 | NADPH [cytosol] → NADPH [peroxisome] | several | - | - | -
MAR07782 | ADP [cytosol] → ADP [peroxisome] | several | - | - | - Closed in the default model.
MAR07783 | AMP [cytosol] → AMP [peroxisome] | several | - | - | - Closed in the default model.
MAR07785 | ATP [cytosol] → ATP [peroxisome] | several | - | - | - Closed in the default model.
MAR07788 | FADH2 [cytosol] ⇌ FADH2 [peroxisome] | several | - | - | -
MAR07790 | FAD [cytosol] ⇌ FAD [peroxisome] | several | - | - | -
MAR08020 | 1-piperideine-6-carboxylate [cytosol] → 1-piperideine-6-carboxylate [peroxisome] | several | - | - | - Closed in the default model.
MAR08359 | acetaldehyde [cytosol] → acetaldehyde [peroxisome] | several | - | - | - Closed in the default model.
MAR08414 | O2- [cytosol] ⇌ O2- [peroxisome] | several | - | - | -
MAR08754 | hypoxanthine [cytosol] → hypoxanthine [peroxisome] | several | - | - | - Closed in the default model.
MAR08756 | ethanol [cytosol] → ethanol [peroxisome] | several | - | - | - Closed in the default model.
MAR08860 | urate [peroxisome] → urate [cytosol] | several | - | - | - Closed in the default model.
MAR08926 | NH3 [cytosol] ⇌ NH3 [peroxisome] | several | - | - | -
MAR09181 | D-arginine [cytosol] ⇌ D-arginine [peroxisome] | several | - | - | -
MAR09679 | acetate [peroxisome] → acetate [cytosol] | several | - | - | - Closed in the default model.
MAR09680 | OAA [peroxisome] ⇌ OAA [cytosol] | several | - | - | -
Transport of Oxaloacetate, Proton Symport | H+ [cytosol] + OAA [cytosol] → H+ [extracellular] + OAA [extracellular] | several | - | - | 10722937 Closed in the default model.
MAR01090 | acetyl-CoA [cytosol] ⇌ acetyl-CoA [nucleus] | several | - | - | -
MAR01095 | H+ [cytosol] → H+ [nucleus] | several | - | - | - Closed in the default model.
MAR04274 | deamido-NAD [cytosol] → deamido-NAD [nucleus] | several | - | - | - Closed in the default model.
MAR04277 | NH3 [cytosol] → NH3 [nucleus] | several | - | - | - Closed in the default model.
MAR04535 | CMP-N-acetylneuraminate [cytosol] → CMP-N-acetylneuraminate [nucleus] | several | - | SLC35A1 | - Closed in the default model.
MAR04893 | H2O [cytosol] ⇌ H2O [nucleus] | several | - | - | -
MAR04904 | O2 [cytosol] ⇌ O2 [nucleus] | several | - | - | -
MAR04916 | CoA [cytosol] ⇌ CoA [nucleus] | several | - | - | 14598172
MAR05422 | PPi [cytosol] ⇌ PPi [nucleus] | several | - | - | -
MAR05423 | CTP [cytosol] → CTP [nucleus] | several | - | - | - Closed in the default model.
MAR06617 | thioredoxin [cytosol] ⇌ thioredoxin [nucleus] | several | - | - | -
MAR06619 | oxidized thioredoxin [cytosol] ⇌ oxidized thioredoxin [nucleus] | several | - | - | -
MAR07653 | 5-pp-inspP5 [cytosol] → 5-pp-inspP5 [nucleus] | several | - | - | - Closed in the default model.
MAR07664 | biocytin [cytosol] → biocytin [nucleus] | several | - | - | - Closed in the default model.
MAR07712 | AMP [cytosol] → AMP [nucleus] | several | - | - | - Closed in the default model.
MAR07763 | H2O2 [cytosol] ⇌ H2O2 [nucleus] | several | - | - | -
MAR07764 | Pi [cytosol] → Pi [nucleus] | several | - | - | - Closed in the default model.
MAR07765 | SAM [cytosol] ⇌ SAM [nucleus] | several | - | - | -
MAR07767 | SAH [cytosol] ⇌ SAH [nucleus] | several | - | - | -
MAR07773 | NAD+ [cytosol] → NAD+ [nucleus] | several | - | - | - Closed in the default model.
MAR07786 | ATP [cytosol] → ATP [nucleus] | several | - | - | - Closed in the default model.
MAR07792 | GTP [cytosol] ⇌ GTP [nucleus] | several | - | - | -
MAR07795 | ITP [cytosol] → ITP [nucleus] | several | - | - | - Closed in the default model.
MAR07796 | UTP [cytosol] ⇌ UTP [nucleus] | several | - | (NUP160 and NUP133 and NUP37 and NUP98 and NUP107 and NUP43 and NUP85) or NUP50 or NUP188 or NUP93 or NUP88 or NUP155 or NUP153 or NUP214 or NUP210 or NUP42 or NUP54 or NUP58 or NUP210L or RANBP2 or NUP205 or NUP35 or NUP62CL or NUP62 or LENG9 | -
MAR07855 | dITP [cytosol] → dITP [nucleus] | several | - | - | - Closed in the default model.
MAR07857 | dTTP [cytosol] → dTTP [nucleus] | several | - | - | - Closed in the default model.
MAR07860 | dCTP [cytosol] ⇌ dCTP [nucleus] | several | - | - | -
MAR07877 | dIDP [cytosol] → dIDP [nucleus] | several | - | - | - Closed in the default model.
MAR08028 | [protein]-N6,N6,N6-trimethyl-L-lysine [nucleus] → [protein]-N6,N6,N6-trimethyl-L-lysine [endoplasmic reticulum] | several | - | - | -
MAR08082 | cGMP [cytosol] → cGMP [nucleus] | several | - | - | - Closed in the default model.
MAR08412 | O2- [cytosol] ⇌ O2- [nucleus] | several | - | - | -
MAR08639 | DNA [cytosol] ⇌ DNA [nucleus] | several | - | NUP160 and TPR and NDC1 and NUP133 and NUP37 and SEH1L and NUP50 and AAAS and NUP188 and RAE1 and NUP93 and NUP88 and NUP98 and NUP107 and NUP155 and GLE1 and NUP43 and NUP153 and NUP85 and NUP214 and NUP210 and NUP42 and NUP54 and NUP58 and RANBP2 and AHCTF1 and NUP205 and SEC13 and DDX19B and NUP35 and POM121 and NUP62 | -
MAR08789 | nicotinamide D-ribonucleotide [cytosol] → nicotinamide D-ribonucleotide [nucleus] | several | - | - | - Closed in the default model.
MAR08837 | phosphatidylinositol-4,5-bisphosphate [cytosol] ⇌ phosphatidylinositol-4,5-bisphosphate [nucleus] | several | - | - | -
MAR08838 | 1-phosphatidyl-1D-myo-inositol-4-phosphate [cytosol] → 1-phosphatidyl-1D-myo-inositol-4-phosphate [nucleus] | several | - | - | - Closed in the default model.
MAR08839 | 1D-myo-inositol-1,3,4,5,6-pentakisphosphate [cytosol] → 1D-myo-inositol-1,3,4,5,6-pentakisphosphate [nucleus] | several | - | - | - Closed in the default model.
MAR08840 | 1D-myo-inositol-1,3,4,6-tetrakisphosphate [cytosol] → 1D-myo-inositol-1,3,4,6-tetrakisphosphate [nucleus] | several | - | - | - Closed in the default model.
MAR08841 | 1D-myo-inositol-1,4-bisphosphate [cytosol] → 1D-myo-inositol-1,4-bisphosphate [nucleus] | several | - | - | - Closed in the default model.
MAR08842 | inositol-1-phosphate [cytosol] → inositol-1-phosphate [nucleus] | several | - | - | - Closed in the default model.
MAR08843 | myo-inositol-hexakisphosphate [cytosol] → myo-inositol-hexakisphosphate [nucleus] | several | - | - | - Closed in the default model.